# Polyketide sugar unit biosynthesis - Hymenobacter sp. DG25A
KEGG pathway hye00523
Organism: Hymenobacter sp. DG25A (Prokaryotes > Bacteria > Bacteroidota > Hymenobacter)
Derived from the reference map by orthology, which does not show that the pathway is active here.
Class: Metabolism > Metabolism of terpenoids and polyketides

dTDP-L-Rha biosynthesis, Glc-1P => dTDP-L-Rha (module M00793, complete in this genome):
(1) D-Glucose 1-phosphate => dTDP-glucose. dTTP + D-Glucose 1-phosphate <=> Diphosphate + dTDP-glucose (R02328, EC 2.7.7.24). Catalysed by glucose-1-phosphate thymidylyltransferase: AM218_00280, AM218_13005, AM218_13610.
(2) dTDP-glucose => dTDP-4-oxo-6-deoxy-D-glucose. dTDP-glucose <=> dTDP-4-oxo-6-deoxy-D-glucose + H2O (R06513, EC 4.2.1.46). Catalysed by dTDP-glucose 4,6-dehydratase: AM218_10490, AM218_13620.
(3) dTDP-4-oxo-6-deoxy-D-glucose <=> dTDP-4-dehydro-beta-L-rhamnose (R06514, EC 5.1.3.13). Catalysed by dTDP-4-dehydrorhamnose 3,5-epimerase: AM218_08650, AM218_16175.
(4) dTDP-4-dehydro-beta-L-rhamnose => dTDP-L-rhamnose. dTDP-L-rhamnose + NADP+ <=> dTDP-4-dehydro-beta-L-rhamnose + NADPH + H+ (R02777, EC 1.1.1.133). Catalysed by dTDP-4-dehydrorhamnose reductase: AM218_01575, AM218_11010.

Compounds on the reference map, across all species:
D-Glucose 1-phosphate; dTDP-4-dehydro-beta-L-rhamnose; dTDP-glucose; dTDP-6-deoxy-beta-L-talose; dTDP-L-rhamnose; dTDP-4-amino-4,6-dideoxy-D-glucose; dTDP-D-glucuronate; dTDP-3,4-dioxo-2,6-dideoxy-D-glucose; dTDP-D-fucose; dTDP-4-dimethylamino-4,6-dideoxy-5-C-methyl-D-allose; dTDP-4-oxo-5-C-methyl-L-rhamnose; dTDP-4-amino-4,6-dideoxy-5-C-methyl-D-allose; dTDP-4-oxo-6-deoxy-D-glucose; dTDP-3-oxo-6-deoxy-D-glucose; dTDP-3-oxo-4,6-dideoxy-D-glucose; dTDP-3-amino-3,4,6-trideoxy-D-glucose; dTDP-D-desosamine; dTDP-6-deoxy-D-allose; dTDP-3-methyl-4-oxo-2,6-dideoxy-L-allose; dTDP-L-mycarose; Maltol; dTDP-L-megosamine; dTDP-L-olivose; dTDP-L-oleandrose; dTDP-4-oxo-2,6-dideoxy-D-glucose; dTDP-3-amino-3,6-dideoxy-D-glucose; dTDP-4-oxo-6-deoxy-D-allose; dTDP-4-oxo-2,6-dideoxy-L-mannose; dTDP-4-oxo-2,6-dideoxy-D-allose; dTDP-D-mycaminose; dTDP-3-amino-2,3,6-trideoxy-4-keto-D-glucose; dTDP-5-dimethyl-L-lyxose; dTDP-3-oxo-2,6-dideoxy-D-glucose; dTDP-2,6-dideoxy-D-kanosamine; dTDP-D-angolosamine; dTDP-4-oxo-2,3,6-trideoxy-D-glucose; dTDP-4-amino-2,3,4,6-tetradeoxy-D-glucose; dTDP-D-forosamine; dTDP-3-methyl-4-oxo-2,6-dideoxy-D-glucose; dTDP-3-amino-3,6-dideoxy-alpha-D-galactopyranose; dTDP-3-dimethylamino-3,6-dideoxy-alpha-D-galactopyranose; dTDP-3-dehydro-6-deoxy-alpha-D-galactopyranose; dTDP-3-acetamido-3,6-dideoxy-alpha-D-galactopyranose; dTDP-alpha-D-fucofuranose; dTDP-3-O-methyl-4-oxo-2,6-dideoxy-L-mannose; dTDP-3-N,N-dimethylamino-2,3,6-trideoxy-4-keto-D-glucose; dTDP-3-N,N-dimethylamino-4-oxo-2,3,6-trideoxy-L-allose; dTDP-4-hydroxyamino-4,6-dideoxy-alpha-D-glucose; dTDP-4-deoxy-4-thio-alpha-D-digitoxose; dTDP-3-O-methyl-beta-L-rhamnose; dTDP-4-oxo-alpha-D-xylose; dTDP-4-oxo-2-deoxy-alpha-D-pentos-2-ene; dTDP-4-oxo-2-deoxy-beta-L-xylose; dTDP-4-amino-2,4-dideoxy-beta-L-xylose; dTDP-4-methylamino-2,4-dideoxy-beta-L-xylose; dTDP-4-ethylamino-3-O-methyl-2,4-dideoxy-L-threo-pentopyranose; dTDP-3-methyl-4-oxo-alpha-D-ribopyranose; dTDP-madurosamine

Modules complete in this genome:
dTDP-L-Rha biosynthesis, Glc-1P => dTDP-L-Rha (M00793)

Related pathways:
Novobiocin biosynthesis; Amino sugar and nucleotide sugar metabolism; Streptomycin biosynthesis
